Cardiolipin Biosynthesis CL(16:0/16:1(9Z)/22:5(4Z,7Z,10Z,13Z,16Z)/20:2(11Z,14Z)) (SMP0223758)

Organism: Homo sapiens
Category: Metabolite Pathway / Metabolic

Summary
Cardiolipin (CL) is an important component of the inner mitochondrial membrane where it constitutes about 20% of the total lipid composition. It is essential for the optimal function of numerous enzymes that are involved in mitochondrial energy metabolism (Wikipedia). Cardiolipin biosynthesis occurs mainly in the mitochondria, but there also exists an alternative synthesis route for CDP-diacylglycerol that takes place in the endoplasmic reticulum. This second route may supplement this pathway. All membrane-localized enzymes are coloured dark green in the image. First, dihydroxyacetone phosphate (or glycerone phosphate) from glycolysis is used by the cytosolic enzyme glycerol-3-phosphate dehydrogenase [NAD(+)] to synthesize sn-glycerol 3-phosphate. Second, the mitochondrial outer membrane enzyme glycerol-3-phosphate acyltransferase esterifies an acyl-group to the sn-1 position of sn-glycerol 3-phosphate to form 1-acyl-sn-glycerol 3-phosphate (lysophosphatidic acid or LPA). Third, the enzyme 1-acyl-sn-glycerol-3-phosphate acyltransferase converts LPA into phosphatidic acid (PA or 1,2-diacyl-sn-glycerol 3-phosphate) by esterifying an acyl-group to the sn-2 position of the glycerol backbone. PA is then transferred to the inner mitochondrial membrane to continue cardiolipin synthesis. Fourth, magnesium-dependent phosphatidate cytidylyltransferase catalyzes the conversion of PA into CDP-diacylglycerol. Fifth, CDP-diacylglycerol--glycerol-3-phosphate 3-phosphatidyltransferase synthesizes phosphatidylglycerophosphate (PGP). Sixth, phosphatidylglycerophosphatase and protein-tyrosine phosphatase dephosphorylates PGP to form phosphatidylglycerol (PG). Last, cardiolipin synthase catalyzes the synthesis of cardiolipin by transferring a phosphatidyl group from a second CDP-diacylglycerol to PG. It requires a divalent metal cation cofactor.

Reactions among these elements
1. Dihydroxyacetone phosphate + NADH => Glycerol 3-phosphate + NAD; enzyme: Glycerol-3-phosphate dehydrogenase [NAD(+)], cytoplasmic (GPD1)

Proteins
Glycerol-3-phosphate dehydrogenase [NAD(+)], cytoplasmic (GPD1, P21695); 1-Acyl-sn-glycerol-3-phosphate acyltransferase epsilon (AGPAT5, Q9NUQ2); Phosphatidate cytidylyltransferase 2 (CDS2, O95674); CDP-diacylglycerol--glycerol-3-phosphate 3-phosphatidyltransferase, mitochondrial (PGS1, Q32NB8); Phosphatidylglycerophosphatase and protein-tyrosine phosphatase 1 (PTPMT1, Q8WUK0); Cardiolipin synthase (CRLS1, Q9UJA2); Glycerol-3-phosphate acyltransferase

Genes in the diagram
GPAM

Metabolites
CDP-DG(14:0/14:0); CDP-DG(16:0/14:0); Coenzyme A; Cytidine monophosphate; Cytidine triphosphate; Dihydroxyacetone phosphate; Glycerol 3-phosphate; Hydrogen Ion; LysoPA(16:0/0:0); NAD; NADH; Oleoyl-CoA; PA(16:0/14:0); PG(16:0/16:0); PGP(16:0/14:0); Phosphate; Pyrophosphate; Tetradecanoyl-CoA ; Water

References
PMID 16678169, PMID 21173190, PMID 22409430, PMID 18238778, PMID 24549054, PMID 7772607, PMID 14702039, PMID 17974005